AGORA2 Enterococcus faecalis SF24397: NAD metabolism
Organism: Enterococcus faecalis SF24397
11 reactions and 9 genes.

1. NAD Kinase, EC 2.7.1.23
   ATP + NAD+ → ADP + H+ + NADP+  (cytosol)
   Genes: UCA_RS14295
   Rhea 18632; KEGG R00104; MetaNetX MNXR101882

2. NAD kinase (dTTP), EC 2.7.1.23
   dTTP + NAD+ → dTDP + H+ + NADP+  (cytosol)
   Genes: UCA_RS14295
   MetaNetX MNXR94325

3. NADH peroxidase
   Hydrogen peroxide + H+ + NADH → 2 H2O + NAD+  (cytosol)
   Genes: UCA_RS11470

4. Purine-Nucleoside Phosphorylase, EC 2.4.2.-, 2.4.2.1
   phosphate + N-Ribosylnicotinamide ⇌ H+ + Nicotinamide + alpha-D-Ribose 1-phosphate  (cytosol)
   Genes: (UCA_RS18830 or UCA_RS18825) or UCA_RS18825
   KEGG R02294; MetaNetX MNXR103048

5. nicotinamidase, EC 3.5.1.19
   H2O + Nicotinamide → Nicotinate + Ammonium  (cytosol)
   Genes: UCA_RS17025
   MetaNetX MNXR83458

6. NAPRTase, EC 2.4.2.11
   H+ + Nicotinate + 5-Phospho-alpha-D-ribose 1-diphosphate → Nicotinate D-ribonucleotide + Diphosphate  (cytosol)
   Genes: UCA_RS13820
   MetaNetX MNXR101910

7. Nicotinate-Nucleotide Adenylyltransferase, EC 2.7.7.1, 2.7.7.18
   ATP + H+ + Nicotinate D-ribonucleotide → Deamino-NAD+ + Diphosphate  (cytosol)
   Genes: 1158618.3.2604_4.peg
   Rhea 22863; KEGG R03005; MetaNetX MNXR101978

8. NAD synthase (nh3), EC 6.3.1.5, 6.3.5.1
   ATP + Deamino-NAD+ + Ammonium → AMP + H+ + NAD+ + Diphosphate  (cytosol)
   Genes: 1158618.3.2320.peg
   Rhea 21191; KEGG R00189; MetaNetX MNXR101897

9. Nicotinate-nucleotide dimethylbenzimidazole phosphoribosyltransferase, EC 2.4.2.21
   5,6-Dimethylbenzimidazole + Nicotinate D-ribonucleotide → N1-(5-Phospho-alpha-D-ribosyl)-5,6-dimethylbenzimidazole + H+ + Nicotinate  (cytosol)
   MetaNetX MNXR3837

10. nucleotide phosphatase, EC 2.4.2.1
   H+ + Nicotinate + alpha-D-Ribose 1-phosphate ⇌ Nicotinate D-ribonucleoside + phosphate  (cytosol)
   Genes: UCA_RS18830 or UCA_RS18825
   MetaNetX MNXR3856

11. Nicotinate D-Ribonucleotide Phosphohydrolase, EC 3.1.3.-, 3.1.3.5
   H2O + Nicotinate D-ribonucleotide → Nicotinate D-ribonucleoside + phosphate  (cytosol)
   Genes: UCA_RS18200
   Rhea 30938; KEGG R03346; MetaNetX MNXR102027

Genes: UCA_RS14295, 1158618.3.2320.peg, UCA_RS13820, UCA_RS17025, 1158618.3.2604_4.peg, UCA_RS18830, UCA_RS18825, UCA_RS11470, UCA_RS18200